One subsystem of GFM_MEintmetabat11576_SEED_model (celawson87/reverseEcology), a genome-scale metabolic model of an organism or community that the file does not name: 18 reactions and 4 genes.
The model file names no subsystems; reactions are grouped by the subsystem or pathway that their identifiers have in BiGG, VMH, KEGG or MetaCyc, so a group may be only a fragment of its pathway.

reaction | equation | compartment | EC | gene rule | PMID
(S)-3-Hydroxytetradecanoyl-CoA hydro-lyase | (S)-3-Hydroxytetradecanoyl-CoA ⇌ H2O + (2E)-Tetradecenoyl-CoA | cytosol_0 | 4.2.1.74 | kb|g.236129.CDS.422 or kb|g.236129.CDS.19 | -
Lauroyl-CoA:acetyl-CoA C-acyltransferase | Lauroyl-CoA + Acetyl-CoA ⇌ CoA + 3-Oxotetradecanoyl-CoA | cytosol_0 | 2.3.1.16 | kb|g.236129.CDS.312 | -
(S)-3-Hydroxytetradecanoyl-CoA:NAD+ oxidoreductase | NAD + (S)-3-Hydroxytetradecanoyl-CoA ⇌ H+ + NADH + 3-Oxotetradecanoyl-CoA | cytosol_0 | 1.1.1.35 | unknown gene and kb|g.236129.CDS.735 | -
(S)-Hydroxydecanoyl-CoA:NAD+ oxidoreductase | (S)-Hydroxydecanoyl-CoA + NAD ⇌ H+ + NADH + 3-Oxodecanoyl-CoA | cytosol_0 | 1.1.1.35 | unknown gene and kb|g.236129.CDS.735 | -
Octanoyl-CoA:acetyl-CoA C-acyltransferase | Octanoyl-CoA + Acetyl-CoA ⇌ 3-Oxodecanoyl-CoA + CoA | cytosol_0 | 2.3.1.16 | kb|g.236129.CDS.312 | -
(S)-Hydroxydecanoyl-CoA hydro-lyase | (S)-Hydroxydecanoyl-CoA ⇌ H2O + (2E)-Decenoyl-CoA | cytosol_0 | 4.2.1.74 | kb|g.236129.CDS.422 or kb|g.236129.CDS.19 | -
(S)-3-Hydroxydodecanoyl-CoA hydro-lyase | (S)-3-Hydroxydodecanoyl-CoA ⇌ (2E)-Dodecenoyl-CoA + H2O | cytosol_0 | 4.2.1.74 | kb|g.236129.CDS.422 or kb|g.236129.CDS.19 | -
Hexanoyl-CoA:acetyl-CoA C-acyltransferase | Hexanoyl-CoA + Acetyl-CoA ⇌ 3-Oxooctanoyl-CoA + CoA | cytosol_0 | 2.3.1.16 | kb|g.236129.CDS.312 | -
(S)-Hydroxyoctanoyl-CoA:NAD+ oxidoreductase | (S)-Hydroxyoctanoyl-CoA + NAD ⇌ H+ + NADH + 3-Oxooctanoyl-CoA | cytosol_0 | 1.1.1.35 | unknown gene and kb|g.236129.CDS.735 | -
(S)-3-Hydroxyhexadecanoyl-CoA:NAD+ oxidoreductase | NAD + (S)-3-Hydroxyhexadecanoyl-CoA ⇌ H+ + 3-Oxopalmitoyl-CoA + NADH | cytosol_0 | 1.1.1.35 | unknown gene and kb|g.236129.CDS.735 | -
myristoyl-CoA:acetylCoA C-myristoyltransferase | Myristoyl-CoA + Acetyl-CoA ⇌ 3-Oxopalmitoyl-CoA + CoA | cytosol_0 | 2.3.1.16 | kb|g.236129.CDS.312 | -
(S)-3-Hydroxydodecanoyl-CoA:NAD+ oxidoreductase | (S)-3-Hydroxydodecanoyl-CoA + NAD ⇌ H+ + NADH + 3-Oxododecanoyl-CoA | cytosol_0 | 1.1.1.35 | unknown gene and kb|g.236129.CDS.735 | -
Decanoyl-CoA:acetyl-CoA C-acyltransferase | Decanoyl-CoA + Acetyl-CoA ⇌ 3-Oxododecanoyl-CoA + CoA | cytosol_0 | 2.3.1.16 | kb|g.236129.CDS.312 | -
(S)-Hydroxyhexanoyl-CoA hydro-lyase | (S)-Hydroxyhexanoyl-CoA ⇌ H2O + (2E)-Hexenoyl-CoA | cytosol_0 | 4.2.1.74 | kb|g.236129.CDS.422 or kb|g.236129.CDS.19 | -
Acetyl-CoA:acetyl-CoA C-acetyltransferase | Butyryl-CoA + Acetyl-CoA ⇌ CoA + 3-Oxohexanoyl-CoA | cytosol_0 | 2.3.1.16 | kb|g.236129.CDS.312 or kb|g.236129.CDS.312 | -
(S)-Hydroxyhexanoyl-CoA:NAD+ oxidoreductase | NAD + (S)-Hydroxyhexanoyl-CoA ⇌ H+ + NADH + 3-Oxohexanoyl-CoA | cytosol_0 | 1.1.1.35 | unknown gene and kb|g.236129.CDS.735 | -
(S)-3-Hydroxyhexadecanoyl-CoA hydro-lyase | (S)-3-Hydroxyhexadecanoyl-CoA ⇌ (2E)-Hexadecenoyl-CoA + H2O | cytosol_0 | 4.2.1.74 | kb|g.236129.CDS.422 or kb|g.236129.CDS.19 | -
(S)-Hydroxyoctanoyl-CoA hydro-lyase | (S)-Hydroxyoctanoyl-CoA ⇌ H2O + (2E)-Octenoyl-CoA | cytosol_0 | 4.2.1.74 | kb|g.236129.CDS.422 or kb|g.236129.CDS.19 | -

Genes: kb|g.236129.CDS.422, kb|g.236129.CDS.19, kb|g.236129.CDS.312, kb|g.236129.CDS.735

Subsystem: Fatty acid elongation